One subsystem of Generated by homology with MetaCyc database (JunGeng/Microbiota-D3), a genome-scale metabolic model of Pyramidobacter piscolens W5455: 3 reactions and 3 genes.

1. histidase, EC 4.3.1.3
   L-histidine => ammonium + urocanate  (system)
   Genes: hutH

2. urocanase, EC 4.2.1.49
   urocanate + H2O => 4-imidazolone-5-propanoate  (system)
   Genes: MWL86_RS05750

3. imidazolone-5-propionate hydrolase;imidazole propionase;imidazolonepropionase, EC 3.5.2.7
   4-imidazolone-5-propanoate + H2O => N-formimino-L-glutamate  (system)
   Genes: hutI
   Evidence: PMID 16990261

Subsystem: L-histidine degradation II